AGORA2 Bacillus atrophaeus 1013 2: Squalene and cholesterol synthesis
Organism: Bacillus atrophaeus 1013 2
5 reactions and 6 genes.

1. Diphosphomevalonate Decarboxylase, Cytosol (DPMVDc)
   (R)-5-Diphosphomevalonate + ATP → ADP + CO2 + Isopentenyl diphosphate + phosphate  (cytosol)
   Genes: WP_003327735.1
   MetaNetX MNXR68753

2. Isopentenyl-Diphosphate D-Isomerase (IPDDI), EC 5.3.3.2
   Isopentenyl diphosphate ⇌ Dimethylallyl diphosphate  (cytosol)
   Genes: BATR132_RS02180
   Rhea 23287; KEGG R01123; MetaNetX MNXR100796

3. (2E,6E)-farnesyl-diphosphate diphosphate-lyase(alpha-farnesene-forming) (FDPDPL)
   Farnesyl diphosphate ⇌ alpha-Farnesene + Diphosphate  (cytosol)
   Genes: BATR132_RS02265 or WP_004429762.1

4. Hydroxymethylglutaryl CoA synthase (HMGCOAS), EC 2.3.3.10
   CoA + H+ + Hydroxymethylglutaryl-CoA ⇌ Acetoacetyl-CoA + Acetyl-CoA + H2O  (cytosol)
   Genes: BATR132_RS13190
   MetaNetX MNXR100660

5. Mevalonate Kinase (ATP) Cytosol (MEVK1c)
   ATP + (R)-mevalonate → (R)-5-phosphonatomevalonate(3-) + ADP + H+  (cytosol)
   Genes: BATR132_RS18535
   MetaNetX MNXR3507

Genes: WP_003327735.1, BATR132_RS02265, WP_004429762.1, BATR132_RS13190, BATR132_RS02180, BATR132_RS18535